# Cardiolipin Biosynthesis CL(18:1(9Z)/18:1(9Z)/20:3(11Z,14Z,17Z)/18:2(9Z,12Z)) (SMP0214685)

Organism: Homo sapiens
Category: Metabolite Pathway / Metabolic

## Description
Cardiolipin (CL) is an important component of the inner mitochondrial membrane where it constitutes about 20% of the total lipid composition. It is essential for the optimal function of numerous enzymes that are involved in mitochondrial energy metabolism (Wikipedia). Cardiolipin biosynthesis occurs mainly in the mitochondria, but there also exists an alternative synthesis route for CDP-diacylglycerol that takes place in the endoplasmic reticulum. This second route may supplement this pathway. All membrane-localized enzymes are coloured dark green in the image. First, dihydroxyacetone phosphate (or glycerone phosphate) from glycolysis is used by the cytosolic enzyme glycerol-3-phosphate dehydrogenase [NAD(+)] to synthesize sn-glycerol 3-phosphate. Second, the mitochondrial outer membrane enzyme glycerol-3-phosphate acyltransferase esterifies an acyl-group to the sn-1 position of sn-glycerol 3-phosphate to form 1-acyl-sn-glycerol 3-phosphate (lysophosphatidic acid or LPA). Third, the enzyme 1-acyl-sn-glycerol-3-phosphate acyltransferase converts LPA into phosphatidic acid (PA or 1,2-diacyl-sn-glycerol 3-phosphate) by esterifying an acyl-group to the sn-2 position of the glycerol backbone. PA is then transferred to the inner mitochondrial membrane to continue cardiolipin synthesis. Fourth, magnesium-dependent phosphatidate cytidylyltransferase catalyzes the conversion of PA into CDP-diacylglycerol. Fifth, CDP-diacylglycerol--glycerol-3-phosphate 3-phosphatidyltransferase synthesizes phosphatidylglycerophosphate (PGP). Sixth, phosphatidylglycerophosphatase and protein-tyrosine phosphatase dephosphorylates PGP to form phosphatidylglycerol (PG). Last, cardiolipin synthase catalyzes the synthesis of cardiolipin by transferring a phosphatidyl group from a second CDP-diacylglycerol to PG. It requires a divalent metal cation cofactor.

## Reactions among these elements
1. Dihydroxyacetone phosphate + NADH => Glycerol 3-phosphate + NAD; enzyme: Glycerol-3-phosphate dehydrogenase [NAD(+)], cytoplasmic (GPD1)
2. Oleoyl-CoA + Glycerol 3-phosphate => Coenzyme A + LysoPA(18:1(9Z)/0:0); enzyme: Glycerol-3-phosphate acyltransferase (GPAM), glycerol-3-phosphate acyltransferase
3. LysoPA(18:1(9Z)/0:0) + Oleoyl-CoA => PA(18:1(9Z)/18:1(9Z)) + Coenzyme A; enzyme: 1-Acyl-sn-glycerol-3-phosphate acyltransferase epsilon (AGPAT5)
4. Cytidine triphosphate + PA(18:1(9Z)/18:1(9Z)) => Pyrophosphate + CDP-DG(18:1(9Z)/18:1(9Z)); enzyme: Phosphatidate cytidylyltransferase 2 (CDS2)
5. CDP-DG(18:1(9Z)/18:1(9Z)) + Glycerol 3-phosphate => PGP(18:1(9Z)/18:1(9Z)) + Cytidine monophosphate; enzyme: CDP-diacylglycerol--glycerol-3-phosphate 3-phosphatidyltransferase, mitochondrial (PGS1)

## Proteins
Glycerol-3-phosphate dehydrogenase [NAD(+)], cytoplasmic (GPD1, P21695); 1-Acyl-sn-glycerol-3-phosphate acyltransferase epsilon (AGPAT5, Q9NUQ2); Phosphatidate cytidylyltransferase 2 (CDS2, O95674); CDP-diacylglycerol--glycerol-3-phosphate 3-phosphatidyltransferase, mitochondrial (PGS1, Q32NB8); Phosphatidylglycerophosphatase and protein-tyrosine phosphatase 1 (PTPMT1, Q8WUK0); Cardiolipin synthase (CRLS1, Q9UJA2); Glycerol-3-phosphate acyltransferase

## Genes in the diagram
GPAM

## Metabolites
CDP-DG(18:1(9Z)/18:1(9Z)); Coenzyme A; Cytidine monophosphate; Cytidine triphosphate; Dihydroxyacetone phosphate; Glycerol 3-phosphate; Hydrogen Ion; LysoPA(18:1(9Z)/0:0); NAD; NADH; Oleoyl-CoA; PA(18:1(9Z)/18:1(9Z)); PG(16:0/16:0); PGP(18:1(9Z)/18:1(9Z)); Phosphate; Pyrophosphate; Water

## References
PMID 16678169, PMID 21173190, PMID 22409430, PMID 16460752, PMID 24549054, PMID 7772607, PMID 14702039, PMID 17974005